One subsystem of . (ModelSEED/MicrobiomeNotebooks), a genome-scale metabolic model of Blautia hydrogenotrophica DSM 10507: 7 reactions and 11 genes.
The model file names no subsystems; reactions are grouped by the subsystem or pathway that their identifiers have in BiGG, VMH, KEGG or MetaCyc, so a group may be only a fragment of its pathway.

1. (R,R)-tartrate hydro-lyase (oxaloacetate-forming), EC 4.2.1.32
   Tartrate => H2O + Oxaloacetate  (cytosol)
   Genes: CIHHOC_00130 and CIHHOC_00125

2. hydrogen-peroxide:hydrogen-peroxide oxidoreductase, EC 1.11.1.21, 1.11.1.6
   2 H2O + O2 => 2 H2O2  (cytosol)
   Genes: CIHHOC_06920

3. 4-hydroxy-2-oxoglutarate glyoxylate-lyase (pyruvate-forming), EC 4.1.3.16, 4.1.3.42
   4-Hydroxy-2-oxoglutarate <=> Pyruvate + Glyoxalate  (cytosol)
   Genes: (CIHHOC_07060 or CIHHOC_09220 or CIHHOC_15335) and (CIHHOC_04340 or CIHHOC_07060 or CIHHOC_09220 or CIHHOC_15335)

4. Glycolate:NADP+ oxidoreductase, EC 1.1.1.26, 1.1.1.79
   NADPH + Glyoxalate + H+ => NADP + Glycolate  (cytosol)
   Genes: CIHHOC_04395

5. Formate:NAD+ oxidoreductase, EC 1.17.1.9, 1.2.1.2
   NAD + Formate => NADH + CO2  (cytosol)
   Genes: CIHHOC_08965

6. 2-Phosphoglycolate phosphohydrolase, EC 3.1.3.18
   H2O + 2-Phosphoglycolate => Phosphate + Glycolate  (cytosol)
   Genes: CIHHOC_05480 or CIHHOC_11405

7. glycolaldehyde:NAD+ oxidoreductase, EC 1.2.1.21
   H2O + NAD + Glycolaldehyde => NADH + 2 H+ + Glycolate  (cytosol)

Genes: CIHHOC_00130, CIHHOC_00125, CIHHOC_04395, CIHHOC_06920, CIHHOC_07060, CIHHOC_09220, CIHHOC_15335, CIHHOC_04340, CIHHOC_08965, CIHHOC_05480, CIHHOC_11405

Subsystem: Glyoxylate and dicarboxylate metabolism